AGORA2 Fusobacterium nucleatum subsp nucleatum ATCC 23726: Galactose metabolism
Organism: Fusobacterium nucleatum subsp nucleatum ATCC 23726
6 reactions and 9 genes.

1. 2-dehydro-3-deoxy-6-phosphogalactonate aldolase, EC 4.1.2.21
   2-Dehydro-3-deoxy-D-galactonate 6-phosphate <-> Glyceraldehyde 3-phosphate + Pyruvate  (cytosol)
   Genes: C4N14_RS02740
   MetaNetX MNXR55208

2. Galactokinase, EC 2.7.1.6
   ATP + D-Galactose -> ADP + D-galactopyranose 1-phosphate + H+  (cytosol)
   Genes: C4N14_RS02205 or WP_005903079.1
   MetaNetX MNXR32659

3. Galactose-1-Phosphate Uridylyltransferase, EC 2.7.7.10, 2.7.7.64
   D-galactopyranose 1-phosphate + H+ + UTP <-> Diphosphate + UDP-D-galactose(2-)  (cytosol)
   Genes: C4N14_RS02210
   Rhea 14212; KEGG R00502; MetaNetX MNXR100014

4. UDPglucose 4-Epimerase, EC 5.1.3.2
   UDPglucose <-> UDP-D-galactose(2-)  (cytosol)
   Genes: C4N14_RS05295 or C4N14_RS02215
   KEGG R00291; MetaNetX MNXR105057

5. UTP-Glucose-1-Phosphate Uridylyltransferase, EC 2.7.7.9
   D-Glucose 1-phosphate + H+ + UTP <-> Diphosphate + UDPglucose  (cytosol)
   Genes: C4N14_RS05815 or WP_005903935.1
   MetaNetX MNXR69105

6. 1,4-Lactone hydroxyacylhydrolase
   1,4-Lactone + H2O <-> 4-Hydroxyacid + H+  (cytosol)
   Genes: WP_005904089.1

Genes: C4N14_RS02740, C4N14_RS02205, WP_005903079.1, C4N14_RS02210, C4N14_RS05815, WP_005903935.1, WP_005904089.1, C4N14_RS05295, C4N14_RS02215